Glycerophospholipid metabolism in Salmonella enterica subsp enterica serovar Enteritidis str 648901 16 16 (part 2 of 2)
Subsystem of AGORA2 Salmonella enterica subsp enterica serovar Enteritidis str 648901 16 16, a genome-scale metabolic model of Salmonella enterica subsp enterica serovar Enteritidis str 648901 16 16, version 2.01. It holds 193 reactions and 65 genes.

96. isotetradecanoyl-Phosphatidylglycerophosphate phosphohydrolase, EC 3.1.3.27
   H2O + Phosphatidylglycerophosphate (12-methyltridecanoyl, iso-C14) → Phosphatidylglycerol (12-methyltridecanoyl, iso-C14) + phosphate  (cytosol)
   Genes: (WP_000154063.1 or SEEE1616_RS32135) or (SEEE1616_RS33560 or WP_000948651.1)
   MetaNetX MNXR28724

97. isopentadecanoyl-glycerol-3-phosphate O-acyltransferase, EC 2.3.1.15
   Glycerol 3-phosphate + H+ + fa3coa,Iso-C15:0 CoA Isopentadecanoyl-CoA → 1-isopentadecanoyl-sn-glycerol 3-phosphate (13-methyl-tetradecanoyl, iso-C15) + CoA  (cytosol)
   Genes: (SEEE1616_RS46210 or WP_001272784.1) or (SEEE1616_RS35945 and SEEE1616_RS28335)
   MetaNetX MNXR28665

98. isopentadecanoyl-1-acylglycerol-3-phosphate O-acyltransferase, EC 2.3.1.51
   1-isopentadecanoyl-sn-glycerol 3-phosphate (13-methyl-tetradecanoyl, iso-C15) + fa3coa,Iso-C15:0 CoA Isopentadecanoyl-CoA → CoA + H+ + 1,2-diisopentadecanoyl-sn-glycerol 3-phosphate (13-methyl-tetradecanoyl, iso-C15)  (cytosol)
   Genes: WP_000965730.1 or SEEE1616_RS36100
   MetaNetX MNXR28674

99. isopentadecanoyl-phosphatidate cytidylyltransferase, EC 2.7.7.41
   CTP + H+ + 1,2-diisopentadecanoyl-sn-glycerol 3-phosphate (13-methyl-tetradecanoyl, iso-C15) → CDP-1,2-diisopentadecanoylglycerol (13-methyl-tetradecanoyl, iso-C15) + Diphosphate  (cytosol)
   Genes: WP_000922422.1 or SEEE1616_RS35255
   MetaNetX MNXR80504

100. isopentadecanoyl-CDPdiacylglycerolsn-glycerol-3-phosphate 3-phosphatidyltransferase, EC 2.7.8.5
   CDP-1,2-diisopentadecanoylglycerol (13-methyl-tetradecanoyl, iso-C15) + Glycerol 3-phosphate → CMP + H+ + Phosphatidylglycerophosphate (13-methyltetradecanoyl, iso-C15)  (cytosol)
   Genes: WP_001160192.1 or SEEE1616_RS40395
   MetaNetX MNXR28719

101. isopentadecanoyl-Phosphatidylglycerophosphate phosphohydrolase, EC 3.1.3.27
   H2O + Phosphatidylglycerophosphate (13-methyltetradecanoyl, iso-C15) → Phosphatidylglycerol (13-methyltetradecanoyl, iso-C15) + phosphate  (cytosol)
   Genes: (WP_000154063.1 or SEEE1616_RS32135) or (SEEE1616_RS33560 or WP_000948651.1)
   MetaNetX MNXR28725

102. isohexadecanoyl-glycerol-3-phosphate O-acyltransferase, EC 2.3.1.15
   Glycerol 3-phosphate + H+ + fa6coa,Iso-C16:0 CoA Isohexadecanoyl-CoA → 1-isohexadecanoyl-sn-glycerol 3-phosphate (14-methyl-pentadecanoyl, iso-C16) + CoA  (cytosol)
   Genes: (WP_001272784.1 or SEEE1616_RS46210) or (SEEE1616_RS28335 and SEEE1616_RS35945)
   MetaNetX MNXR28667

103. isohexadecanoyl-1-acylglycerol-3-phosphate O-acyltransferase, EC 2.3.1.51
   1-isohexadecanoyl-sn-glycerol 3-phosphate (14-methyl-pentadecanoyl, iso-C16) + fa6coa,Iso-C16:0 CoA Isohexadecanoyl-CoA → CoA + H+ + 1,2-diisohexadecanoyl-sn-glycerol 3-phosphate (14-methyl-pentadecanoyl, iso-C16)  (cytosol)
   Genes: WP_000965730.1 or SEEE1616_RS36100
   MetaNetX MNXR28676

104. isohexadecanoyl-phosphatidate cytidylyltransferase, EC 2.7.7.41
   CTP + H+ + 1,2-diisohexadecanoyl-sn-glycerol 3-phosphate (14-methyl-pentadecanoyl, iso-C16) → CDP-1,2-diisohexadecanoylglycerol (14-methyl-pentadecanoyl, iso-C16) + Diphosphate  (cytosol)
   Genes: SEEE1616_RS35255 or WP_000922422.1
   MetaNetX MNXR80506

105. isohexadecanoyl-CDPdiacylglycerolsn-glycerol-3-phosphate 3-phosphatidyltransferase, EC 2.7.8.5
   CDP-1,2-diisohexadecanoylglycerol (14-methyl-pentadecanoyl, iso-C16) + Glycerol 3-phosphate → CMP + H+ + Phosphatidylglycerophosphate (14-methylpentadecanoyl, iso-C16)  (cytosol)
   Genes: SEEE1616_RS40395 or WP_001160192.1
   MetaNetX MNXR28721

106. isohexadecanoyl-Phosphatidylglycerophosphate phosphohydrolase, EC 3.1.3.27
   H2O + Phosphatidylglycerophosphate (14-methylpentadecanoyl, iso-C16) → Phosphatidylglycerol (14-methylpentadecanoyl, iso-C16) + phosphate  (cytosol)
   Genes: (WP_000154063.1 or SEEE1616_RS32135) or (SEEE1616_RS33560 or WP_000948651.1)
   MetaNetX MNXR28727

107. isoheptadecanoyl-glycerol-3-phosphate O-acyltransferase, EC 2.3.1.15
   Glycerol 3-phosphate + fa11coa, Iso-C17:0 CoA Isoheptadecanoyl-CoA → 1-isoheptadecanoyl-sn-glycerol 3-phosphate (15-methyl-hexadecanoyl, iso-C17) + CoA  (cytosol)
   Genes: (SEEE1616_RS46210 or WP_001272784.1) or (SEEE1616_RS28335 and SEEE1616_RS35945)
   MetaNetX MNXR28662

108. isoheptadecanoyl-1-acylglycerol-3-phosphate O-acyltransferase, EC 2.3.1.51
   1-isoheptadecanoyl-sn-glycerol 3-phosphate (15-methyl-hexadecanoyl, iso-C17) + fa11coa, Iso-C17:0 CoA Isoheptadecanoyl-CoA → CoA + 1,2-diisoheptadecanoyl-sn-glycerol 3-phosphate (15-methyl-hexadecanoyl, iso-C17)  (cytosol)
   Genes: WP_000965730.1 or SEEE1616_RS36100
   MetaNetX MNXR28672

109. isoheptadecanoyl-phosphatidate cytidylyltransferase, EC 2.7.7.41
   CTP + H+ + 1,2-diisoheptadecanoyl-sn-glycerol 3-phosphate (15-methyl-hexadecanoyl, iso-C17) → CDP-1,2-diisoheptadecanoylglycerol (15-methyl-hexadecanoyl, iso-C17) + Diphosphate  (cytosol)
   Genes: SEEE1616_RS35255 or WP_000922422.1
   MetaNetX MNXR80501

110. isoheptadecanoyl-CDPdiacylglycerolsn-glycerol-3-phosphate 3-phosphatidyltransferase, EC 2.7.8.5
   CDP-1,2-diisoheptadecanoylglycerol (15-methyl-hexadecanoyl, iso-C17) + Glycerol 3-phosphate → CMP + H+ + Phosphatidylglycerophosphate (15-methyl-hexadecanoyl, iso-C17)  (cytosol)
   Genes: SEEE1616_RS40395 or WP_001160192.1
   MetaNetX MNXR28716

111. isoheptadecanoyl-Phosphatidylglycerophosphate phosphohydrolase, EC 3.1.3.27
   H2O + Phosphatidylglycerophosphate (15-methyl-hexadecanoyl, iso-C17) → Phosphatidylglycerol (15-methyl-hexadecanoyl, iso-C17) + phosphate  (cytosol)
   Genes: (WP_000154063.1 or SEEE1616_RS32135) or (SEEE1616_RS33560 or WP_000948651.1)
   MetaNetX MNXR28722

112. isoheptadecanoyl-CDPdiacylglycerol-serine O-phosphatidyltransferase, EC 2.7.8.8
   CDP-1,2-diisoheptadecanoylglycerol (15-methyl-hexadecanoyl, iso-C17) + L-serine → CMP + H+ + Phosphatidylserine (15-methyl-hexadecanoyl, iso-C17)  (cytosol)
   MetaNetX MNXR28683

113. isoheptadecanoyl-phosphatidylserine decarboxylase, EC 4.1.1.65
   H+ + Phosphatidylserine (15-methyl-hexadecanoyl, iso-C17) → CO2 + Phosphatidylethanolamine (15-methyl-hexadecanoyl, iso-C17)  (cytosol)
   Genes: SEEE1616_RS45675
   MetaNetX MNXR28689

114. Glycerol-3-Phosphate Dehydrogenase (NAD), EC 1.1.1.94
   Glycerol 3-phosphate + NAD+ ⇌ Dihydroxyacetone phosphate + H+ + NADH  (cytosol)
   Genes: SEEE1616_RS30385 or SEEE1616_RS30385
   MetaNetX MNXR2438

115. Alkaline Phosphatase, EC 3.1.3.1
   Dihydroxyacetone phosphate + H2O → glycerone + phosphate  (cytosol)
   Genes: WP_000217902.1 or WP_000985570.1
   MetaNetX MNXR662

116. Acyl-CoA:glycerone-phosphate O-acyltransferase
   Acyl coenzyme A + Dihydroxyacetone phosphate ⇌ 1-acylglycerone 3-phosphate(2-) + CoA + H+  (cytosol)
   Genes: SEEE1616_RS46380 or WP_001122767.1

117. glycerol-3-phosphate dehydrogenase (NADP), EC 1.1.1.94
   Glycerol 3-phosphate + NADP+ → Dihydroxyacetone phosphate + H+ + NADPH  (cytosol)
   Genes: SEEE1616_RS30385 or SEEE1616_RS30385
   Rhea 11099; KEGG R00844; MetaNetX MNXR99877

118. glycerol-3-phosphate dehydrogenase (ubiquinone-8), EC 1.1.99.5
   Glycerol 3-phosphate + Ubiquinone-8 → Dihydroxyacetone phosphate + Ubiquinol-8  (cytosol)
   Genes: WP_000448179.1
   MetaNetX MNXR69074

119. glycerol-3-phosphate dehydrogenase (menaquinone-8), EC 1.1.99.5
   Glycerol 3-phosphate + Menaquinone 8 → Dihydroxyacetone phosphate + Menaquinol 8  (cytosol)
   Genes: SEEE1616_RS33425 or (SEEE1616_RS42470 and unknown gene)
   MetaNetX MNXR26706

120. glycerol-3-phosphate dehydrogenase (demethylmenaquinone-8), EC 1.1.99.5
   2-Demethylmenaquinone 8 + Glycerol 3-phosphate → 2-Demethylmenaquinol 8 + Dihydroxyacetone phosphate  (cytosol)
   Genes: SEEE1616_RS33425 or (unknown gene and SEEE1616_RS42470)
   MetaNetX MNXR69075

121. glycerol 3 phosphate dehydrogenase FAD irreversible
   FAD + Glycerol 3-phosphate → Dihydroxyacetone phosphate + FADH2  (cytosol)
   Genes: SEEE1616_RS33425 or SEEE1616_RS42470 or WP_000448179.1

122. N-Acyl-L-amino-acid amidohydrolase
   N-Acyl-L-amino acid + H2O ⇌ R total + H+ + L-2-Amino acid  (cytosol)
   Genes: WP_001277825.1

123. 6-carboxyhexanoate-CoA ligase, EC 6.2.1.14
   ATP + CoA + Pimelate → AMP + Pimeloyl-CoA + Diphosphate  (cytosol)
   MetaNetX MNXR1141

124. diacylglycerol kinase (n-C12:0), EC 2.7.1.107
   1,2-Diacyl-sn-glycerol (didodecanoyl, n-C12:0) + ATP → ADP + H+ + 1,2-didodecanoyl-sn-glycerol 3-phosphate  (cytosol)
   Genes: WP_000002900.1 or SEEE1616_RS46205
   MetaNetX MNXR94179

125. diacylglycerol kinase (n-C14:0), EC 2.7.1.107
   1,2-Diacyl-sn-glycerol (ditetradecanoyl, n-C14:0) + ATP → ADP + H+ + 1,2-ditetradecanoyl-sn-glycerol 3-phosphate  (cytosol)
   Genes: SEEE1616_RS46205 or WP_000002900.1
   MetaNetX MNXR94180

126. diacylglycerol kinase (n-C14:1), EC 2.7.1.107
   1,2-Diacyl-sn-glycerol (ditetradec-7-enoyl, n-C14:1) + ATP → ADP + H+ + 1,2-ditetradec-7-enoyl-sn-glycerol 3-phosphate  (cytosol)
   Genes: WP_000002900.1 or SEEE1616_RS46205
   MetaNetX MNXR94181

127. diacylglycerol kinase (n-C16:0), EC 2.7.1.107
   1,2-Diacyl-sn-glycerol (dihexadecanoyl, n-C16:0) + ATP → ADP + H+ + 1,2-dihexadecanoyl-sn-glycerol 3-phosphate  (cytosol)
   Genes: WP_000002900.1 or SEEE1616_RS46205
   MetaNetX MNXR82117

128. diacylglycerol kinase (n-C16:1), EC 2.7.1.107
   1,2-Diacyl-sn-glycerol (dihexadec-9-enoyl, n-C16:1) + ATP → ADP + H+ + 1,2-dihexadec-9-enoyl-sn-glycerol 3-phosphate  (cytosol)
   Genes: SEEE1616_RS46205 or WP_000002900.1
   MetaNetX MNXR94182

129. diacylglycerol kinase (n-C18:0), EC 2.7.1.107
   1,2-Diacyl-sn-glycerol (dioctadecanoyl, n-C18:0) + ATP → ADP + H+ + 1,2-dioctadecanoyl-sn-glycerol 3-phosphate  (cytosol)
   Genes: WP_000002900.1 or SEEE1616_RS46205
   MetaNetX MNXR94183

130. diacylglycerol kinase (n-C18:1), EC 2.7.1.107
   1,2-Diacyl-sn-glycerol (dioctadec-11-enoyl, n-C18:1) + ATP → ADP + H+ + 1,2-dioctadec-11-enoyl-sn-glycerol 3-phosphate  (cytosol)
   Genes: SEEE1616_RS46205 or WP_000002900.1
   MetaNetX MNXR94184

131. Ethanolamine-Phosphate Cytidylyltransferase, EC 2.7.7.14
   (2-Aminoethyl)phosphonate + CTP + H+ → CMP-2-aminoethylphosphonate + Diphosphate  (cytosol)
   Genes: SEEE1616_RS43910

132. Glycerophosphodiester Phosphodiesterase (Glycerophosphocholine), EC 3.1.4.2, 3.1.4.46
   sn-Glycero-3-phosphocholine + H2O → Choline + Glycerol 3-phosphate + H+  (cytosol)
   Genes: (SEEE1616_RS44975 or WP_000073555.1 or WP_000858952.1) or SEEE1616_RS42460
   Rhea 16064; KEGG R01030; MetaNetX MNXR100410

133. Choline dehydrogenase (NADP)
   Choline + NADP+ ⇌ betaine aldehyde + H+ + NADPH  (cytosol)
   Genes: SEEE1616_RS33230 or SEEE1616_RS28145 or WP_000152558.1 or WP_000864924.1 or WP_000645184.1 or SEEE1616_RS45100

134. Phosphatidylcholine:Sterol O-Acyltransferase, EC 2.3.1.43
   cholesterol + Phosphatidylcholine → lysophosphatidylcholine + cholesterol ester  (cytosol)
   Genes: WP_000118943.1 or SEEE1616_RS28360
   Rhea 21207; KEGG R02114

135. Lysolecithin 2,3-acylmutase
   2-Acyl-Sn-Glycero-3-Phosphocholine ⇌ lysophosphatidylcholine  (cytosol)
   Genes: WP_000071169.1 or SEEE1616_RS41950

136. anteisoheptadecanoyl-Diacylglycerol kinase, EC 2.7.1.107
   1,2-Dianteisoheptadecanoyl-sn-glycerol + ATP → ADP + H+ + 1,2-dianteisoheptadecanoyl-sn-glycerol 3-phosphate (14-methyl-hexadecanoyl, anteiso-C17)  (cytosol)
   Genes: SEEE1616_RS46205 or WP_000002900.1
   MetaNetX MNXR28711

137. anteisopentadecanoyl-Diacylglycerol kinase, EC 2.7.1.107
   1,2-Dianteisopentadecanoyl-sn-glycerol + ATP → ADP + H+ + 1,2-dianteisopentadecanoyl-sn-glycerol 3-phosphate (12-methyl-tetradecanoyl, anteiso-C15)  (cytosol)
   Genes: WP_000002900.1 or SEEE1616_RS46205
   MetaNetX MNXR28714

138. isoheptadecanoyl-Diacylglycerol kinase, EC 2.7.1.107
   1,2-Diisoheptadecanoyl-sn-glycerol + ATP → ADP + H+ + 1,2-diisoheptadecanoyl-sn-glycerol 3-phosphate (15-methyl-hexadecanoyl, iso-C17)  (cytosol)
   Genes: SEEE1616_RS46205 or WP_000002900.1
   MetaNetX MNXR28710

139. isohexadecanoyl-Diacylglycerol kinase, EC 2.7.1.107
   1,2-Diisohexadecanoyl-sn-glycerol + ATP → ADP + H+ + 1,2-diisohexadecanoyl-sn-glycerol 3-phosphate (14-methyl-pentadecanoyl, iso-C16)  (cytosol)
   Genes: WP_000002900.1 or SEEE1616_RS46205
   MetaNetX MNXR28715

140. isopentadecanoyl-Diacylglycerol kinase, EC 2.7.1.107
   1,2-Diisopentadecanoyl-sn-glycerol + ATP → ADP + H+ + 1,2-diisopentadecanoyl-sn-glycerol 3-phosphate (13-methyl-tetradecanoyl, iso-C15)  (cytosol)
   Genes: WP_000002900.1 or SEEE1616_RS46205
   MetaNetX MNXR28713

141. isotetradecanoyl-Diacylglycerol kinase, EC 2.7.1.107
   1,2-Diisotetradecanoyl-sn-glycerol + ATP → ADP + H+ + 1,2-diisotetradecanoyl-sn-glycerol 3-phosphate (12-methyl-tridecanoyl, iso-C14)  (cytosol)
   Genes: SEEE1616_RS46205 or WP_000002900.1
   MetaNetX MNXR28712

142. Lysophospholipase L1 (2-acylglycerophosphoethanolamine, n-C12:0), EC 3.1.1.5
   1-Acyl-sn-glycero-3-phosphoethanolamine (n-C12:0) + H2O → laurate + sn-Glycero-3-phosphoethanolamine + H+  (cytosol)
   Genes: SEEE1616_RS34035 or WP_000487682.1
   MetaNetX MNXR94194

143. Glycerophosphodiester phosphodiesterase (Glycerophosphoethanolamine), EC 3.1.4.46
   sn-Glycero-3-phosphoethanolamine + H2O → Ethanolamine + Glycerol 3-phosphate + H+  (cytosol)
   Genes: (SEEE1616_RS44975 or WP_000858952.1 or WP_000073555.1) or SEEE1616_RS42460
   MetaNetX MNXR2803

144. Lysophospholipase L1 (2-acylglycerophosphoethanolamine, n-C14:0), EC 3.1.1.5
   1-Acyl-sn-glycero-3-phosphoethanolamine (n-C14:0) + H2O → sn-Glycero-3-phosphoethanolamine + H+ + tetradecanoate (n-C14:0)  (cytosol)
   Genes: SEEE1616_RS34035 or WP_000487682.1
   MetaNetX MNXR3277

145. Lysophospholipase L1 (2-acylglycerophosphoethanolamine, n-C14:1), EC 3.1.1.5
   1-Acyl-sn-glycero-3-phosphoethanolamine (n-C14:1) + H2O → sn-Glycero-3-phosphoethanolamine + H+ + tetradecenoate (n-C14:1)  (cytosol)
   Genes: SEEE1616_RS34035 or WP_000487682.1
   MetaNetX MNXR94195

146. Lysophospholipase L1 (2-acylglycerophosphoethanolamine, n-C16:0), EC 3.1.1.5
   1-Acyl-sn-glycero-3-phosphoethanolamine (n-C16:0) + H2O → sn-Glycero-3-phosphoethanolamine + H+ + Hexadecanoate (n-C16:0)  (cytosol)
   Genes: WP_000487682.1 or SEEE1616_RS34035
   MetaNetX MNXR3279

147. Lysophospholipase L1 (2-acylglycerophosphoethanolamine, n-C16:1), EC 3.1.1.5
   1-Acyl-sn-glycero-3-phosphoethanolamine (n-C16:1) + H2O → sn-Glycero-3-phosphoethanolamine + H+ + Hexadecenoate (n-C16:1)  (cytosol)
   Genes: SEEE1616_RS34035 or WP_000487682.1
   MetaNetX MNXR94196

148. Lysophospholipase L1 (2-acylglycerophosphoethanolamine, n-C18:0), EC 3.1.1.5
   1-Acyl-sn-glycero-3-phosphoethanolamine (n-C18:0) + H2O → sn-Glycero-3-phosphoethanolamine + H+ + octadecanoate (n-C18:0)  (cytosol)
   Genes: WP_000487682.1 or SEEE1616_RS34035
   MetaNetX MNXR80382

149. Lysophospholipase L1 (2-acylglycerophosphoethanolamine, n-C18:1), EC 3.1.1.5
   1-Acyl-sn-glycero-3-phosphoethanolamine (n-C18:1) + H2O → sn-Glycero-3-phosphoethanolamine + H+ + octadecenoate (n-C18:1)  (cytosol)
   Genes: SEEE1616_RS34035 or WP_000487682.1
   MetaNetX MNXR80383

150. Lysophospholipase L1 (2-acylglycerophosphoglycerol, n-C12:0), EC 3.1.1.5
   1-Acyl-sn-glycero-3-phosphoglycerol (n-C12:0) + H2O → laurate + Glycerophosphoglycerol + H+  (cytosol)
   Genes: SEEE1616_RS34035 or WP_000487682.1
   MetaNetX MNXR94197

151. Glycerophosphodiester phosphodiesterase (Glycerophosphoglycerol), EC 3.1.4.46
   Glycerophosphoglycerol + H2O → Glycerol 3-phosphate + Glycerol + H+  (cytosol)
   Genes: (SEEE1616_RS44975 or WP_000858952.1 or WP_000073555.1) or SEEE1616_RS42460
   MetaNetX MNXR69183

152. Lysophospholipase L1 (2-acylglycerophosphoglycerol, n-C14:0), EC 3.1.1.5
   1-Acyl-sn-glycero-3-phosphoglycerol (n-C14:0) + H2O → Glycerophosphoglycerol + H+ + tetradecanoate (n-C14:0)  (cytosol)
   Genes: WP_000487682.1 or SEEE1616_RS34035
   MetaNetX MNXR94198

153. Lysophospholipase L1 (2-acylglycerophosphoglycerol, n-C14:1), EC 3.1.1.5
   1-Acyl-sn-glycero-3-phosphoglycerol (n-C14:1) + H2O → Glycerophosphoglycerol + H+ + tetradecenoate (n-C14:1)  (cytosol)
   Genes: SEEE1616_RS34035 or WP_000487682.1
   MetaNetX MNXR94199

154. Lysophospholipase L1 (2-acylglycerophosphoglycerol, n-C16:0), EC 3.1.1.5
   1-Acyl-sn-glycero-3-phosphoglycerol (n-C16:0) + H2O → Glycerophosphoglycerol + H+ + Hexadecanoate (n-C16:0)  (cytosol)
   Genes: SEEE1616_RS34035 or WP_000487682.1
   MetaNetX MNXR94200

155. Lysophospholipase L1 (2-acylglycerophosphoglycerol, n-C16:1), EC 3.1.1.5
   1-Acyl-sn-glycero-3-phosphoglycerol (n-C16:1) + H2O → Glycerophosphoglycerol + H+ + Hexadecenoate (n-C16:1)  (cytosol)
   Genes: WP_000487682.1 or SEEE1616_RS34035
   MetaNetX MNXR94201

156. Lysophospholipase L1 (2-acylglycerophosphoglycerol, n-C18:0), EC 3.1.1.5
   1-Acyl-sn-glycero-3-phosphoglycerol (n-C18:0) + H2O → Glycerophosphoglycerol + H+ + octadecanoate (n-C18:0)  (cytosol)
   Genes: WP_000487682.1 or SEEE1616_RS34035
   MetaNetX MNXR94202

157. Lysophospholipase L1 (2-acylglycerophosphoglycerol, n-C18:1), EC 3.1.1.5
   1-Acyl-sn-glycero-3-phosphoglycerol (n-C18:1) + H2O → Glycerophosphoglycerol + H+ + octadecenoate (n-C18:1)  (cytosol)
   Genes: SEEE1616_RS34035 or WP_000487682.1
   MetaNetX MNXR69346

158. Lysophospholipase L2 (2-acylglycerophosphotidate, n-C12:0), EC 3.1.1.5
   2-dodecanoyl-sn-glycerol 3-phosphate + H2O → laurate + Glycerol 3-phosphate + 2 H+  (cytosol)
   Genes: WP_000487682.1 or SEEE1616_RS34035
   MetaNetX MNXR69347

159. Lysophospholipase L2 (2-acylglycerophosphotidate, n-C14:0), EC 3.1.1.5
   2-tetradecanoyl-sn-glycerol 3-phosphate + H2O → Glycerol 3-phosphate + 2 H+ + tetradecanoate (n-C14:0)  (cytosol)
   Genes: SEEE1616_RS34035 or WP_000487682.1
   MetaNetX MNXR69348

160. Lysophospholipase L2 (2-acylglycerophosphotidate, n-C14:1), EC 3.1.1.5
   2-tetradec-7-enoyl-sn-glycerol 3-phosphate + H2O → Glycerol 3-phosphate + 2 H+ + tetradecenoate (n-C14:1)  (cytosol)
   Genes: SEEE1616_RS34035 or WP_000487682.1
   MetaNetX MNXR69349

161. Lysophospholipase L2 (2-acylglycerophosphotidate, n-C16:0), EC 3.1.1.5
   2-hexadecanoyl-sn-glycerol 3-phosphate + H2O → Glycerol 3-phosphate + 2 H+ + Hexadecanoate (n-C16:0)  (cytosol)
   Genes: WP_000487682.1 or SEEE1616_RS34035
   MetaNetX MNXR83224

162. Lysophospholipase L2 (2-acylglycerophosphotidate, n-C16:1), EC 3.1.1.5
   2-hexadec-9-enoyl-sn-glycerol 3-phosphate + H2O → Glycerol 3-phosphate + 2 H+ + Hexadecenoate (n-C16:1)  (cytosol)
   Genes: SEEE1616_RS34035 or WP_000487682.1
   MetaNetX MNXR80385

163. Lysophospholipase L2 (2-acylglycerophosphotidate, n-C18:0), EC 3.1.1.5
   2-octadecanoyl-sn-glycerol 3-phosphate + H2O → Glycerol 3-phosphate + 2 H+ + octadecanoate (n-C18:0)  (cytosol)
   Genes: SEEE1616_RS34035 or WP_000487682.1
   MetaNetX MNXR83225

164. Lysophospholipase L2 (2-acylglycerophosphotidate, n-C18:1), EC 3.1.1.5
   2-octadec-11-enoyl-sn-glycerol 3-phosphate + H2O → Glycerol 3-phosphate + 2 H+ + octadecenoate (n-C18:1)  (cytosol)
   Genes: WP_000487682.1 or SEEE1616_RS34035
   MetaNetX MNXR69352

165. Lysophospholipase L2 (2-acylglycerophosphoethanolamine, n-C12:0), EC 3.1.1.5
   2-Acyl-sn-glycero-3-phosphoethanolamine (n-C12:0) + H2O → laurate + sn-Glycero-3-phosphoethanolamine + H+  (cytosol)
   Genes: SEEE1616_RS34035 or WP_000487682.1
   MetaNetX MNXR94217

166. Lysophospholipase L2 (2-acylglycerophosphoethanolamine, n-C14:0), EC 3.1.1.5
   2-Acyl-sn-glycero-3-phosphoethanolamine (n-C14:0) + H2O → sn-Glycero-3-phosphoethanolamine + H+ + tetradecanoate (n-C14:0)  (cytosol)
   Genes: SEEE1616_RS34035 or WP_000487682.1
   MetaNetX MNXR3312

167. Lysophospholipase L2 (2-acylglycerophosphoethanolamine, n-C14:1), EC 3.1.1.5
   2-Acyl-sn-glycero-3-phosphoethanolamine (n-C14:1) + H2O → sn-Glycero-3-phosphoethanolamine + H+ + tetradecenoate (n-C14:1)  (cytosol)
   Genes: WP_000487682.1 or SEEE1616_RS34035
   MetaNetX MNXR94218

168. Lysophospholipase L2 (2-acylglycerophosphoethanolamine, n-C16:0), EC 3.1.1.5
   2-Acyl-sn-glycero-3-phosphoethanolamine (n-C16:0) + H2O → sn-Glycero-3-phosphoethanolamine + H+ + Hexadecanoate (n-C16:0)  (cytosol)
   Genes: WP_000487682.1 or SEEE1616_RS34035
   MetaNetX MNXR69370

169. Lysophospholipase L2 (2-acylglycerophosphoethanolamine, n-C16:1), EC 3.1.1.5
   2-Acyl-sn-glycero-3-phosphoethanolamine (n-C16:1) + H2O → sn-Glycero-3-phosphoethanolamine + H+ + Hexadecenoate (n-C16:1)  (cytosol)
   Genes: WP_000487682.1 or SEEE1616_RS34035
   MetaNetX MNXR94219

170. Lysophospholipase L2 (2-acylglycerophosphoethanolamine, n-C18:0), EC 3.1.1.5
   2-Acyl-sn-glycero-3-phosphoethanolamine (n-C18:0) + H2O → sn-Glycero-3-phosphoethanolamine + H+ + octadecanoate (n-C18:0)  (cytosol)
   Genes: SEEE1616_RS34035 or WP_000487682.1
   MetaNetX MNXR69371

171. Lysophospholipase L2 (2-acylglycerophosphoethanolamine, n-C18:1), EC 3.1.1.5
   2-Acyl-sn-glycero-3-phosphoethanolamine (n-C18:1) + H2O → sn-Glycero-3-phosphoethanolamine + H+ + octadecenoate (n-C18:1)  (cytosol)
   Genes: SEEE1616_RS34035 or WP_000487682.1
   MetaNetX MNXR94220

172. Lysophospholipase L2 (2-acylglycerophosphoglycerol, n-C12:0), EC 3.1.1.5
   2-Acyl-sn-glycero-3-phosphoglycerol (n-C12:0) + H2O → laurate + Glycerophosphoglycerol + H+  (cytosol)
   Genes: WP_000487682.1 or SEEE1616_RS34035
   MetaNetX MNXR94221

173. Lysophospholipase L2 (2-acylglycerophosphoglycerol, n-C14:0), EC 3.1.1.5
   2-Acyl-sn-glycero-3-phosphoglycerol (n-C14:0) + H2O → Glycerophosphoglycerol + H+ + tetradecanoate (n-C14:0)  (cytosol)
   Genes: SEEE1616_RS34035 or WP_000487682.1
   MetaNetX MNXR94222

174. Lysophospholipase L2 (2-acylglycerophosphoglycerol, n-C14:1), EC 3.1.1.5
   2-Acyl-sn-glycero-3-phosphoglycerol (n-C14:1) + H2O → Glycerophosphoglycerol + H+ + tetradecenoate (n-C14:1)  (cytosol)
   Genes: SEEE1616_RS34035 or WP_000487682.1
   MetaNetX MNXR94223

175. Lysophospholipase L2 (2-acylglycerophosphoglycerol, n-C16:0), EC 3.1.1.5
   2-Acyl-sn-glycero-3-phosphoglycerol (n-C16:0) + H2O → Glycerophosphoglycerol + H+ + Hexadecanoate (n-C16:0)  (cytosol)
   Genes: SEEE1616_RS34035 or WP_000487682.1
   MetaNetX MNXR94224

176. Lysophospholipase L2 (2-acylglycerophosphoglycerol, n-C16:1), EC 3.1.1.5
   2-Acyl-sn-glycero-3-phosphoglycerol (n-C16:1) + H2O → Glycerophosphoglycerol + H+ + Hexadecenoate (n-C16:1)  (cytosol)
   Genes: WP_000487682.1 or SEEE1616_RS34035
   MetaNetX MNXR94225

177. Lysophospholipase L2 (2-acylglycerophosphoglycerol, n-C18:0), EC 3.1.1.5
   2-Acyl-sn-glycero-3-phosphoglycerol (n-C18:0) + H2O → Glycerophosphoglycerol + H+ + octadecanoate (n-C18:0)  (cytosol)
   Genes: SEEE1616_RS34035 or WP_000487682.1
   MetaNetX MNXR94226

178. Lysophospholipase L2 (2-acylglycerophosphoglycerol, n-C18:1), EC 3.1.1.5
   2-Acyl-sn-glycero-3-phosphoglycerol (n-C18:1) + H2O → Glycerophosphoglycerol + H+ + octadecenoate (n-C18:1)  (cytosol)
   Genes: WP_000487682.1 or SEEE1616_RS34035
   MetaNetX MNXR94227

179. Phosphatidylserine decarboxylase (n-C12:0), EC 4.1.1.65
   H+ + phosphatidylserine (didodecanoyl, n-C12:0) → CO2 + phosphatidylethanolamine (didodecanoyl, n-C12:0)  (cytosol)
   Genes: SEEE1616_RS45675
   MetaNetX MNXR84034

180. Phosphatidylserine decarboxylase (n-C14:0), EC 4.1.1.65
   H+ + phosphatidylserine (ditetradecanoyl, n-C14:0) → CO2 + phosphatidylethanolamine (ditetradecanoyl, n-C14:0)  (cytosol)
   Genes: SEEE1616_RS45675
   MetaNetX MNXR69802

181. Phosphatidylserine decarboxylase (n-C14:1), EC 4.1.1.65
   H+ + phosphatidylserine (ditetradec-7-enoyl, n-C14:1) → CO2 + phosphatidylethanolamine (ditetradec-7-enoyl, n-C14:1)  (cytosol)
   Genes: SEEE1616_RS45675
   MetaNetX MNXR94266

182. Phosphatidylserine decarboxylase (n-C16:0), EC 4.1.1.65
   H+ + phosphatidylserine (dihexadecanoyl, n-C16:0) → CO2 + phosphatidylethanolamine (dihexadecanoyl, n-C16:0)  (cytosol)
   Genes: SEEE1616_RS45675
   MetaNetX MNXR69804

183. Phosphatidylserine decarboxylase (n-C16:1), EC 4.1.1.65
   H+ + phosphatidylserine (dihexadec-9-enoyl, n-C16:1) → CO2 + phosphatidylethanolamine (dihexadec-9enoyl, n-C16:1)  (cytosol)
   Genes: SEEE1616_RS45675
   MetaNetX MNXR84036

184. Phosphatidylserine decarboxylase (n-C18:1), EC 4.1.1.65
   H+ + phosphatidylserine (dioctadec-11-enoyl, n-C18:1) → CO2 + phosphatidylethanolamine (dioctadec-11-enoyl, n-C18:1)  (cytosol)
   Genes: SEEE1616_RS45675
   MetaNetX MNXR69807

185. anteisopentadecanoyl-phosphatidylserine decarboxylase, EC 4.1.1.65
   H+ + Phosphatidylserine (12-methyl-tetradecanoyl, anteiso-C15) → CO2 + Phosphatidylethanolamine (12-methyl-tetradecanoyl, anteiso-C15)  (cytosol)
   Genes: SEEE1616_RS45675
   MetaNetX MNXR28693

186. isotetradecanoyl-phosphatidylserine decarboxylase, EC 4.1.1.65
   H+ + Phosphatidylserine (12-methyl-tridecanoyl, iso-C14) → CO2 + Phosphatidylethanolamine (12-methyl-tridecanoyl, iso-C14)  (cytosol)
   Genes: SEEE1616_RS45675
   MetaNetX MNXR28691

187. isopentadecanoyl-phosphatidylserine decarboxylase, EC 4.1.1.65
   H+ + Phosphatidylserine (13-methyl-tetradecanoyl, iso-C15) → CO2 + Phosphatidylethanolamine (13-methyl-tetradecanoyl, iso-C15)  (cytosol)
   Genes: SEEE1616_RS45675
   MetaNetX MNXR28692

188. isohexadecanoyl-phosphatidylserine decarboxylase, EC 4.1.1.65
   H+ + Phosphatidylserine (14-methyl-pentadecanoyl, iso-C16) → CO2 + Phosphatidylethanolamine (14-methyl-pentadecanoyl, iso-C16)  (cytosol)
   Genes: SEEE1616_RS45675
   MetaNetX MNXR28694

189. Serine-phosphoethanolamine ethanolaminephosphohydrolase
   H2O + Serine phosphoethanolamine ⇌ O-phosphonatoethanaminium(1-) + H+ + L-serine  (cytosol)
   Genes: SEEE1616_RS36050

190. Phosphoethanolamine Cytidyltransferase, EC 2.7.7.14
   CTP + O-phosphonatoethanaminium(1-) + H+ → CDP-ethanolamine(1-) + Diphosphate  (cytosol)
   Genes: SEEE1616_RS43910
   Rhea 24595; KEGG R02038; MetaNetX MNXR102498

191. Alkyl Acylglycerol Phosphoethanolamine Transferase
   1-alkyl 2-acylglycerol + CDP-ethanolamine(1-) + H+ → 1-alkyl 2-acylglycerol 3-phosphoethanolamine + CMP + H2O  (cytosol)
   Genes: WP_000964141.1 or SEEE1616_RS40745

192. S-Adenosyl-L-Methionine:Ethanolamine-Phosphate N-Methyltransferase, EC 2.1.1.103
   S-Adenosyl-L-methionine + O-phosphonatoethanaminium(1-) ⇌ N-methylethanolaminium phosphate(1-) + S-Adenosyl-L-homocysteine + H+  (cytosol)
   Genes: WP_000138962.1
   KEGG R02037; MetaNetX MNXR105345

193. CTP:N-methylethanolamine-phosphate cytidylyltransferase
   N-methylethanolaminium phosphate(1-) + CTP + H+ ⇌ CDP-N-methylethanolamine + Diphosphate  (cytosol)
   Genes: WP_000741653.1 or SEEE1616_RS37310